# Carbon fixation in photosynthetic organisms - Mannheimia haemolytica USDA-ARS-USMARC-184
KEGG pathway mhat00710
Organism: Mannheimia haemolytica USDA-ARS-USMARC-184 (Prokaryotes > Bacteria > other Gammaproteobacteria > Mannheimia)
Genes are placed on KEGG's reference pathway by orthology. The organism may not use every step.
Class: Metabolism > Energy metabolism

CAM (Crassulacean acid metabolism), dark (module M00168, complete in this genome):
(1) Phosphoenolpyruvate + CO2 => Oxaloacetate. Orthophosphate + Oxaloacetate <=> H2O + Phosphoenolpyruvate + CO2 (R00345, EC 4.1.1.31). Catalysed by phosphoenolpyruvate carboxylase: ppc (B824_16680).
(2) Oxaloacetate => (S)-Malate. (S)-Malate + NAD+ <=> Oxaloacetate + NADH + H+ (R00342, EC 1.1.1.37). Catalysed by malate dehydrogenase: mdh (B824_20180).

Reductive pentose phosphate cycle (Calvin cycle) (module M00165, partly present):
(1) CO2 + D-Ribulose 1,5-bisphosphate => 3-Phospho-D-glycerate. Reaction R00024. No gene is listed for this step.
(2) 3-Phospho-D-glycerate => 3-Phospho-D-glyceroyl phosphate. ATP + 3-Phospho-D-glycerate <=> ADP + 3-Phospho-D-glyceroyl phosphate (R01512, EC 2.7.2.3). Catalysed by phosphoglycerate kinase: pgk (B824_18570).
(3) 3-Phospho-D-glyceroyl phosphate => D-Glyceraldehyde 3-phosphate. D-Glyceraldehyde 3-phosphate + Orthophosphate + NAD+ <=> 3-Phospho-D-glyceroyl phosphate + NADH + H+ (R01061, EC 1.2.1.12). Catalysed by glyceraldehyde 3-phosphate dehydrogenase (phosphorylating): gap (B824_11850).
(4) D-Glyceraldehyde 3-phosphate <=> Glycerone phosphate (R01015, EC 5.3.1.1). Catalysed by triosephosphate isomerase (TIM): tpiA (B824_4970).
(5) D-Glyceraldehyde 3-phosphate + Glycerone phosphate => D-Fructose 1,6-bisphosphate. D-Fructose 1,6-bisphosphate <=> Glycerone phosphate + D-Glyceraldehyde 3-phosphate (R01068, EC 4.1.2.13). Catalysed by fructose-bisphosphate aldolase, class II: fbaA (B824_18560).
(6) D-Fructose 1,6-bisphosphate => D-Fructose 6-phosphate. D-Fructose 1,6-bisphosphate + H2O <=> D-Fructose 6-phosphate + Orthophosphate (R00762, EC 3.1.3.11). Catalysed by fructose-1,6-bisphosphatase II: glpX (B824_13490); fructose-1,6-bisphosphatase I: fbp (B824_22700).
(7) D-Fructose 6-phosphate + D-Glyceraldehyde 3-phosphate <=> D-Erythrose 4-phosphate + D-Xylulose 5-phosphate (R01067, EC 2.2.1.1). Catalysed by transketolase: tkt (B824_8700).
(8) D-Erythrose 4-phosphate + Glycerone phosphate => Sedoheptulose 1,7-bisphosphate. Sedoheptulose 1,7-bisphosphate <=> Glycerone phosphate + D-Erythrose 4-phosphate (R01829, EC 4.1.2.13). Catalysed by fructose-bisphosphate aldolase, class II: fbaA.
(9) From the product of step 7: D-Erythrose 4-phosphate + D-Fructose 6-phosphate => Sedoheptulose 7-phosphate + D-Glyceraldehyde 3-phosphate. Sedoheptulose 7-phosphate + D-Glyceraldehyde 3-phosphate <=> D-Erythrose 4-phosphate + D-Fructose 6-phosphate (R08575, EC 2.2.1.2). Catalysed by transaldolase: tal (B824_2560).
(10) From the product of step 8: Sedoheptulose 1,7-bisphosphate => Sedoheptulose 7-phosphate. Reaction R01845. No gene is listed for this step.
(11) Sedoheptulose 7-phosphate + D-Glyceraldehyde 3-phosphate <=> D-Ribose 5-phosphate + D-Xylulose 5-phosphate (R01641, EC 2.2.1.1). Catalysed by transketolase: tkt.
(12) D-Ribose 5-phosphate <=> D-Ribulose 5-phosphate (R01056, EC 5.3.1.6). Catalysed by ribose 5-phosphate isomerase A: rpiA (B824_22250).
(13) From the product of step 11: D-Xylulose 5-phosphate => D-Ribulose 5-phosphate. D-Ribulose 5-phosphate <=> D-Xylulose 5-phosphate (R01529, EC 5.1.3.1). Catalysed by ribulose-phosphate 3-epimerase: rpe (B824_5070).
(14) D-Ribulose 5-phosphate => D-Ribulose 1,5-bisphosphate. Reaction R01523. No gene is listed for this step.

Further reactions:
- Oxaloacetate => Phosphoenolpyruvate. ATP + Oxaloacetate <=> ADP + Phosphoenolpyruvate + CO2 (R00341, EC 4.1.1.49). Catalysed by phosphoenolpyruvate carboxykinase (ATP): pckA (B824_10550).
- (S)-Malate <=> Pyruvate + CO2. (S)-Malate + NADP+ <=> Pyruvate + CO2 + NADPH + H+ (R00216, EC 1.1.1.40). Catalysed by malate dehydrogenase (oxaloacetate-decarboxylating)(NADP+): B824_11540.

Modules complete in this genome:
- CAM (Crassulacean acid metabolism), dark (M00168)
